Benzoate degradation in Lacinutrix sp. (strain 5H-3-7-4)
Subsystem of Path2Models BMID000000141958, a genome-scale metabolic model of Lacinutrix sp. (strain 5H-3-7-4). It holds 12 reactions and 18 genes.
The model assigns no subsystems; reactions are grouped by the KEGG pathway of their KEGG reaction, so a group may be only a fragment of its pathway. Arrows are two-way because the pipeline did not curate directions.

reaction | equation | compartment | EC | gene rule | PMID
Acetyl-CoA:acetyl-CoA C-acetyltransferase | CoA + acetoacetyl-CoA(4-) <-> 2 acetyl-CoA(4-) | intracellular | 2.3.1.16, 2.3.1.9 | Lacal_2604 | -
Succinyl-CoA:acetyl-CoA C-acyltransferase | CoA + 3-oxoadipyl-CoA(5-) <-> acetyl-CoA(4-) + succinyl-CoA(5-) | intracellular | 2.3.1.-, 2.3.1.16, 2.3.1.174 | Lacal_1968 | -
acetaldehyde:NAD+ oxidoreductase (CoA-acetylating) | H(+) + NADH(2-) + acetyl-CoA(4-) <-> CoA + acetaldehyde + NAD(+) | intracellular | 1.2.1.10 | MetaCyc_GHSZ_1478_MONOMER or MetaCyc_GHSZ_1647_MONOMER or MetaCyc_GHSZ_2249_MONOMER or MetaCyc_GHSZ_2337_MONOMER | -
2-Hydroxymuconate semialdehyde:NAD+ 6-oxidoreductase | 2-Hydroxymuconate semialdehyde + H2O + NAD(+) <-> H(+) + NADH(2-) + (3E)-2-oxohex-3-enedioate | intracellular | 1.2.1.-, 1.2.1.32, 1.2.1.85 | Lacal_1456 | -
(S)-3-Hydroxybutanoyl-CoA:NADP+ oxidoreductase | H(+) + acetoacetyl-CoA(4-) + NADPH <-> (S)-3-hydroxybutanoyl-CoA(4-) + NADP(+) | intracellular | 1.1.1.157, 1.1.1.35 | Lacal_1614 or Lacal_2946 or Lacal_1969 | -
(S)-3-Hydroxybutanoyl-CoA hydro-lyase | H2O + crotonoyl-CoA(4-) <-> (S)-3-hydroxybutanoyl-CoA(4-) | intracellular | 4.2.1.-, 4.2.1.116, 4.2.1.17, 4.2.1.55 | Lacal_1125 or MetaCyc_GHSZ_1636_MONOMER or MetaCyc_GHSZ_1643_MONOMER or MetaCyc_GHSZ_2521_MONOMER | -
4-Hydroxybenzoyl-CoA hydrolase | H2O + 4-hydroxybenzoyl-CoA(4-) <-> H(+) + CoA + 4-hydroxybenzoate | intracellular | 3.1.2.23 | MetaCyc_GHSZ_2118_MONOMER or MetaCyc_GHSZ_3028_MONOMER | -
2-Carboxy-2,5-dihydro-5-oxofuran-2-acetate lyase (decyclizing) | H(+) + 3-carboxy-cis,cis-muconate(3-) <-> 2-(carboxylatomethyl)-5-oxo-2,5-dihydro-2-furoate(2-) | intracellular | 5.5.1.2 | - | -
4-Carboxymuconolactone carboxy-lyase | H(+) + 2-(carboxylatomethyl)-5-oxo-2,5-dihydro-2-furoate(2-) <-> CO(2) + 5-oxo-4,5-dihydro-2-furylacetate | intracellular | 4.1.1.44 | MetaCyc_GHSZ_946_MONOMER | -
4-carboxymethylbut-3-en-4-olide enol-lactonohydrolase | H2O + 5-oxo-4,5-dihydro-2-furylacetate <-> H(+) + 3-oxoadipate | intracellular | 3.1.1.24 | - | -
Glutaconyl-1-CoA carboxy-lyase | H(+) + trans-glutaconyl-CoA <-> CO(2) + crotonoyl-CoA(4-) | intracellular | 1.3.8.6, 4.1.1.70 | MetaCyc_GHSZ_1320_MONOMER | -
Protocatechuate:oxygen 3,4-oxidoreductase (decyclizing) | 2 H(+) + 3-carboxy-cis,cis-muconate(3-) <-> 3,4-dihydroxybenzoate + dioxygen | intracellular | 1.13.11.3 | - | -

Genes: Lacal_2604, Lacal_1614, Lacal_2946, Lacal_1969, Lacal_1968, Lacal_1456, Lacal_1125, MetaCyc_GHSZ_1636_MONOMER, MetaCyc_GHSZ_1643_MONOMER, MetaCyc_GHSZ_2521_MONOMER, MetaCyc_GHSZ_2118_MONOMER, MetaCyc_GHSZ_3028_MONOMER, MetaCyc_GHSZ_1320_MONOMER, MetaCyc_GHSZ_946_MONOMER, MetaCyc_GHSZ_1478_MONOMER, MetaCyc_GHSZ_1647_MONOMER, MetaCyc_GHSZ_2249_MONOMER, MetaCyc_GHSZ_2337_MONOMER